Aromatic Compounds Degradation, B Ketoadipate pathway in Erythrobacter litoralis DSM 8509
Subsystem of EMBL GEMs Erythrobacter litoralis DSM 8509, a genome-scale metabolic model of Erythrobacter litoralis DSM 8509. It holds 7 reactions and 2 genes.
The model file names no subsystems; reactions are grouped by the subsystem or pathway that their identifiers have in BiGG, VMH, KEGG or MetaCyc, so a group may be only a fragment of its pathway.

reaction | equation | compartment | EC | gene rule | PMID
BZ12DOX: Benzoate 1,2-dioxygenase | H+ + NADH + O2 + Benzoate → NAD+ + Cis-1,2-Dihydroxycyclohexa-3,5-diene-1-carboxylate | cytosol | 1.14.12.10 | - | -
BZDIOLDH: 1,2-dihydrodihydroxybenzoate dehydrogenase | NAD+ + Cis-1,2-Dihydroxycyclohexa-3,5-diene-1-carboxylate → CO2 + NADH + Catechol | cytosol | 1.3.1.25 | WP_034905794.1 | -
CATDOX: Catechol 1,2-dioxygenase; | O2 + Catechol → 2 H+ + Cis,cis-Muconate | cytosol | 1.13.11.1 | - | -
MUCCYCI: Muconate cycloisomerase | H+ + Cis,cis-Muconate ⇌ Mucolactone | cytosol | 5.5.1.1 | - | -
MUCLI: Mucolactone isomerase | Mucolactone ⇌ 5-Oxo-4,5-dihydrofuran-2-acetate | cytosol | 5.3.3.4 | - | -
OXOAEL: 3-oxoadipate enol-lactone hydrolase | H2O + 5-Oxo-4,5-dihydrofuran-2-acetate → H+ + 3-Oxoadipate | cytosol | 3.1.1.24 | WP_081845774.1 | -
3OADPCOAT: 3-oxoadipate CoA-transferase | Succinyl-CoA + 3-Oxoadipate → 3-Oxoadipyl-CoA + Succinate | cytosol | 2.8.3.6 | - | -